Path2Models BMID000000142277: Butirosin and neomycin biosynthesis
Organism: Lactococcus lactis subsp. cremoris UC509.9
1 reaction and 1 gene.
The model assigns no subsystems; reactions are grouped by the KEGG pathway of their KEGG reaction, so a group may be only a fragment of its pathway. Arrows are two-way because the pipeline did not curate directions.

1. ATP:D-glucose 6-phosphotransferase, EC 2.7.1.1, 2.7.1.2
   H(+) + beta-D-glucose 6-phosphate(2-) + ADP ⇌ ATP + D-glucopyranose  (intracellular)
   Genes: uc509_1996